One subsystem of S. cerevisiae genome-scale model (behzadk/ParaGEM), a genome-scale metabolic model of Saccharomyces cerevisiae S288C: 12 reactions and 8 genes.

- L-aspartate_C4H7NO4 [cytoplasm] + FAD_C27H33N9O15P2 [mitochondrion] -> iminoaspartate_C4H5NO4 [cytoplasm] + FADH2_C27H35N9O15P2 [mitochondrion]. Aspartate oxidase (EC 1.4.3.-), no gene assigned.
- glycerone phosphate_C3H7O6P + iminoaspartate_C4H5NO4 -> phosphate_H3O4P + quinolinate_C7H5NO4 in the cytoplasm. Quinolate synthase (EC 1.4.3.16), no gene assigned.
- adenosine_C10H13N5O4 + phosphate_H3O4P <-> adenine_C5H5N5 + alpha-D-ribose 1-phosphate_C5H11O8P in the cytoplasm. Purine-nucleoside phosphorylase (EC 2.4.2.1), no gene assigned.
- guanosine_C10H13N5O5 + phosphate_H3O4P <-> alpha-D-ribose 1-phosphate_C5H11O8P + guanine_C5H5N5O in the cytoplasm. Purine-nucleoside phosphorylase (EC 2.4.2.1), no gene assigned.
- 5-phospho-alpha-D-ribose 1-diphosphate_C5H13O14P3 + quinolinate_C7H5NO4 -> CO2_CO2 + diphosphate_H4O7P2 + nicotinate D-ribonucleotide_C11H14NO9P in the cytoplasm. Nicotinate-nucleotide pyrophosphorylase [carboxylating] (EC 2.4.2.19), encoded by BNA6.
- ATP_C10H16N5O13P3 + nicotinate D-ribonucleotide_C11H14NO9P -> deamido-NAD(+)_C21H26N6O15P2 + diphosphate_H4O7P2 in the cytoplasm. Nicotinamide-nucleotide adenylyltransferase 1 (EC 2.7.7.1), encoded by NMA1.
- ATP_C10H16N5O13P3 + NH3_H3N + deamido-NAD(+)_C21H26N6O15P2 -> AMP_C10H14N5O7P + NAD(+)_C21H27N7O14P2 + diphosphate_H4O7P2 in the cytoplasm. Glutamine-dependent NAD(+) synthetase (EC 6.3.5.1), encoded by QNS1.
- ATP_C10H16N5O13P3 + NAD(+)_C21H27N7O14P2 -> ADP_C10H15N5O10P2 + NADP(+)_C21H28N7O17P3 in the cytoplasm. NADH kinase POS5, mitochondrial (EC 2.7.1.86), encoded by YEF1 or UTR1 or POS5.
- NADP(+)_C21H28N7O17P3 -> NAD(+)_C21H27N7O14P2 + phosphate_H3O4P in the cytoplasm. NADP phosphatase (EC 3.1.2.-), no gene assigned.
- NAD(+)_C21H27N7O14P2 -> 5-deoxy-D-ribofuranos-5-yl-ADP_C15H23N5O14P2 + nicotinamide_C6H6N2O in the cytoplasm. NAD+ nucleosidase (EC 3.2.2.5), no gene assigned.
- nicotinamide_C6H6N2O <-> NH3_H3N + nicotinate_C6H5NO2 in the cytoplasm. Nicotinamidase (EC 3.5.1.19), encoded by PNC1.
- 5-phospho-alpha-D-ribose 1-diphosphate_C5H13O14P3 + nicotinate_C6H5NO2 -> diphosphate_H4O7P2 + nicotinate D-ribonucleotide_C11H14NO9P in the cytoplasm. Nicotinate phosphoribosyltransferase (EC 2.4.2.11), encoded by NPT1.

Genes: NPT1, PNC1, YEF1, UTR1, POS5, QNS1, BNA6, NMA1

Subsystem: NAD biosynthesis